# Microbial metabolism in diverse environments - Geobacter sp. M18 (part 1 of 2)
KEGG pathway geb01120
Organism: Geobacter sp. M18 (Prokaryotes > Bacteria > Thermodesulfobacteriota > Geobacter)
Genes are placed on KEGG's reference pathway by orthology. The organism may not use every step.
Class: Pathway map

## Pentose phosphate pathway, non-oxidative phase, fructose-6P => ribose-5P (module M00007, complete in this genome)
(1) D-Fructose 6-phosphate + D-Glyceraldehyde 3-phosphate <=> D-Erythrose 4-phosphate + D-Xylulose 5-phosphate (R01067, EC 2.2.1.1). Catalysed by transketolase: GM18_0316, GM18_0317, GM18_1241.
(2) D-Erythrose 4-phosphate + D-Fructose 6-phosphate <=> Sedoheptulose 7-phosphate + D-Glyceraldehyde 3-phosphate. Sedoheptulose 7-phosphate + D-Glyceraldehyde 3-phosphate <=> D-Erythrose 4-phosphate + D-Fructose 6-phosphate (R08575, EC 2.2.1.2). Catalysed by transaldolase: GM18_1242, GM18_3743.
(3) Sedoheptulose 7-phosphate + D-Glyceraldehyde 3-phosphate <=> D-Ribose 5-phosphate + D-Xylulose 5-phosphate (R01641, EC 2.2.1.1). Catalysed by transketolase: GM18_0316, GM18_0317, GM18_1241.
(4) D-Xylulose 5-phosphate <=> D-Ribulose 5-phosphate. D-Ribulose 5-phosphate <=> D-Xylulose 5-phosphate (R01529, EC 5.1.3.1). Catalysed by ribulose-phosphate 3-epimerase: GM18_0562.
(5) D-Ribulose 5-phosphate <=> D-Ribose 5-phosphate. D-Ribose 5-phosphate <=> D-Ribulose 5-phosphate (R01056, EC 5.3.1.6). Catalysed by ribose 5-phosphate isomerase B: GM18_3074.

## Assimilatory sulfate reduction, sulfate => H2S (module M00176, complete in this genome)
(1) Sulfate <=> Adenylyl sulfate. ATP + Sulfate <=> Diphosphate + Adenylyl sulfate (R00529, EC 2.7.7.4). Catalysed by sulfate adenylyltransferase subunit 1: GM18_1814; sulfate adenylyltransferase subunit 2: GM18_1813.
(2) Adenylyl sulfate <=> 3'-Phosphoadenylyl sulfate. ATP + Adenylyl sulfate <=> ADP + 3'-Phosphoadenylyl sulfate (R00509, EC 2.7.1.25). Catalysed by adenylylsulfate kinase: GM18_0968.
(3) 3'-Phosphoadenylyl sulfate <=> Sulfite. Thioredoxin + 3'-Phosphoadenylyl sulfate <=> Thioredoxin disulfide + Sulfite + Adenosine 3',5'-bisphosphate (R02021, EC 1.8.4.8). Catalysed by phosphoadenosine phosphosulfate reductase: GM18_1812.
(4) Sulfite <=> Hydrogen sulfide. Hydrogen sulfide + 3 NADP+ + 3 H2O <=> Sulfite + 3 NADPH + 3 H+ (R00858, EC 1.8.1.2). Catalysed by anaerobic sulfite reductase subunit C: GM18_2231. Alternatively: Hydrogen sulfide + 6 Oxidized ferredoxin + 3 H2O <=> Sulfite + 6 Reduced ferredoxin + 6 H+ (R00859, EC 1.8.7.1). Catalysed by sulfite reductase (ferredoxin): GM18_0308.

## Phosphate acetyltransferase-acetate kinase pathway, acetyl-CoA => acetate (module M00579, complete in this genome)
(1) Acetyl-CoA <=> Acetyl phosphate. Acetyl-CoA + Orthophosphate <=> CoA + Acetyl phosphate (R00230, EC 2.3.1.8). Catalysed by phosphate acetyltransferase: GM18_1953; phosphate acetyltransferase: GM18_3514.
(2) Acetyl phosphate <=> Acetate. ATP + Acetate <=> ADP + Acetyl phosphate (R00315, EC 2.7.2.1). Catalysed by acetate kinase: GM18_0425, GM18_1952.

## CAM (Crassulacean acid metabolism), light (module M00169, complete in this genome)
(1) (S)-Malate <=> Pyruvate + CO2. (S)-Malate + NADP+ <=> Pyruvate + CO2 + NADPH + H+ (R00216, EC 1.1.1.40). Catalysed by malate dehydrogenase (oxaloacetate-decarboxylating)(NADP+): GM18_1181, GM18_1711, GM18_3276.
(2) Pyruvate <=> Phosphoenolpyruvate. ATP + Pyruvate + Orthophosphate <=> AMP + Phosphoenolpyruvate + Diphosphate (R00206, EC 2.7.9.1). Catalysed by pyruvate, orthophosphate dikinase: GM18_3710.

## Reductive citrate cycle (Arnon-Buchanan cycle) (module M00173, partly present)
(1) Acetyl-CoA <=> Pyruvate. 2 Reduced ferredoxin + Acetyl-CoA + CO2 + 2 H+ <=> 2 Oxidized ferredoxin + Pyruvate + CoA (R01196, EC 1.2.7.1, 1.2.7.11). Catalysed by 2-oxoglutarate/2-oxoacid ferredoxin oxidoreductase subunit alpha: GM18_2785, GM18_3059; 2-oxoglutarate/2-oxoacid ferredoxin oxidoreductase subunit beta: GM18_2784, GM18_3058; pyruvate-ferredoxin/flavodoxin oxidoreductase: GM18_0172, GM18_3272. Alternatively: Pyruvate + CoA + Oxidized flavodoxin <=> Acetyl-CoA + CO2 + Reduced flavodoxin (R10866, EC 1.2.8.1). Catalysed by pyruvate-ferredoxin/flavodoxin oxidoreductase: GM18_0172, GM18_3272.
(2) Pyruvate <=> Phosphoenolpyruvate. Reaction R00206 (GM18_3710), as in step 2 of module M00169.
(3) Phosphoenolpyruvate <=> Oxaloacetate. Reaction R00345. No gene is listed for this step.
* Alternative to steps 2-3: Pyruvate <=> Oxaloacetate. ATP + Pyruvate + HCO3- <=> ADP + Orthophosphate + Oxaloacetate (R00344, EC 6.4.1.1). Catalysed by pyruvate carboxylase: GM18_0310.
(4) Oxaloacetate <=> (S)-Malate. (S)-Malate + NAD+ <=> Oxaloacetate + NADH + H+ (R00342, EC 1.1.1.37). Catalysed by malate dehydrogenase: GM18_2787.
(5) (S)-Malate <=> Fumarate. (S)-Malate <=> Fumarate + H2O (R01082, EC 4.2.1.2). Catalysed by fumarate hydratase, class I: GM18_0779, GM18_3827.
(6) Fumarate <=> Succinate. Quinone + Succinate <=> Hydroquinone + Fumarate (R02164, EC 1.3.5.1). Catalysed by succinate dehydrogenase flavoprotein subunit: GM18_3410; succinate dehydrogenase iron-sulfur subunit: GM18_3409; succinate dehydrogenase cytochrome b subunit: GM18_3411.
(7) Succinate <=> Succinyl-CoA. ATP + Succinate + CoA <=> ADP + Orthophosphate + Succinyl-CoA (R00405, EC 6.2.1.5). Catalysed by succinyl-CoA synthetase alpha subunit: GM18_0287, GM18_3274; succinyl-CoA synthetase beta subunit: GM18_0288, GM18_3275.
(8) Succinyl-CoA <=> 2-Oxoglutarate. 2 Reduced ferredoxin + Succinyl-CoA + CO2 + 2 H+ <=> 2 Oxidized ferredoxin + 2-Oxoglutarate + CoA (R01197, EC 1.2.7.11, 1.2.7.3). Catalysed by 2-oxoglutarate/2-oxoacid ferredoxin oxidoreductase subunit alpha: GM18_2785, GM18_3059; 2-oxoglutarate/2-oxoacid ferredoxin oxidoreductase subunit beta: GM18_2784, GM18_3058; 2-oxoglutarate ferredoxin oxidoreductase subunit delta: GM18_2786, GM18_3060; 2-oxoglutarate ferredoxin oxidoreductase subunit gamma: GM18_2783, GM18_3057.
(9) 2-Oxoglutarate <=> Isocitrate. Isocitrate + NADP+ <=> 2-Oxoglutarate + CO2 + NADPH + H+ (R00267, EC 1.1.1.42). Catalysed by isocitrate dehydrogenase: GM18_2788.
(10) Isocitrate <=> cis-Aconitate. Isocitrate <=> cis-Aconitate + H2O (R01900, EC 4.2.1.3). Catalysed by aconitate hydratase: GM18_1971, GM18_2068; aconitate hydratase 2 / 2-methylisocitrate dehydratase: GM18_1155.
(11) cis-Aconitate <=> Citrate. Citrate <=> cis-Aconitate + H2O (R01325, EC 4.2.1.3). Catalysed by aconitate hydratase: GM18_1971, GM18_2068; aconitate hydratase 2 / 2-methylisocitrate dehydratase: GM18_1155.
(12) Citrate <=> (3S)-Citryl-CoA. Reaction R01322. No gene is listed for this step.
(13) (3S)-Citryl-CoA <=> Oxaloacetate + Acetyl-CoA. Reaction R00354. No gene is listed for this step.

## Reductive pentose phosphate cycle (Calvin cycle) (module M00165, partly present)
(1) CO2 + D-Ribulose 1,5-bisphosphate <=> 3-Phospho-D-glycerate. Reaction R00024. No gene is listed for this step.
(2) 3-Phospho-D-glycerate <=> 3-Phospho-D-glyceroyl phosphate. ATP + 3-Phospho-D-glycerate <=> ADP + 3-Phospho-D-glyceroyl phosphate (R01512, EC 2.7.2.3). Catalysed by phosphoglycerate kinase: GM18_1892.
(3) 3-Phospho-D-glyceroyl phosphate <=> D-Glyceraldehyde 3-phosphate. D-Glyceraldehyde 3-phosphate + Orthophosphate + NAD+ <=> 3-Phospho-D-glyceroyl phosphate + NADH + H+ (R01061, EC 1.2.1.12). Catalysed by glyceraldehyde 3-phosphate dehydrogenase (phosphorylating): GM18_1893, GM18_4219.
(4) D-Glyceraldehyde 3-phosphate <=> Glycerone phosphate (R01015, EC 5.3.1.1). Catalysed by triosephosphate isomerase (TIM): GM18_1891.
(5) D-Glyceraldehyde 3-phosphate + Glycerone phosphate <=> D-Fructose 1,6-bisphosphate. D-Fructose 1,6-bisphosphate <=> Glycerone phosphate + D-Glyceraldehyde 3-phosphate (R01068, EC 4.1.2.13). Catalysed by fructose-bisphosphate aldolase, class II: GM18_3488.
(6) D-Fructose 1,6-bisphosphate <=> D-Fructose 6-phosphate. D-Fructose 1,6-bisphosphate + H2O <=> D-Fructose 6-phosphate + Orthophosphate (R00762, EC 3.1.3.11). Catalysed by fructose-1,6-bisphosphatase I: GM18_1758.
(7) D-Fructose 6-phosphate + D-Glyceraldehyde 3-phosphate <=> D-Erythrose 4-phosphate + D-Xylulose 5-phosphate. Reaction R01067 (GM18_0316, GM18_0317, GM18_1241), as in step 1 of module M00007.
(8) D-Erythrose 4-phosphate + Glycerone phosphate <=> Sedoheptulose 1,7-bisphosphate. Sedoheptulose 1,7-bisphosphate <=> Glycerone phosphate + D-Erythrose 4-phosphate (R01829, EC 4.1.2.13). Catalysed by fructose-bisphosphate aldolase, class II: GM18_3488.
(9) From the product of step 7: D-Erythrose 4-phosphate + D-Fructose 6-phosphate <=> Sedoheptulose 7-phosphate + D-Glyceraldehyde 3-phosphate. Reaction R08575 (GM18_1242, GM18_3743), as in step 2 of module M00007.
(10) From the product of step 8: Sedoheptulose 1,7-bisphosphate <=> Sedoheptulose 7-phosphate. Reaction R01845. No gene is listed for this step.
(11) Sedoheptulose 7-phosphate + D-Glyceraldehyde 3-phosphate <=> D-Ribose 5-phosphate + D-Xylulose 5-phosphate. Reaction R01641 (GM18_0316, GM18_0317, GM18_1241), as in step 3 of module M00007.
(12) D-Ribose 5-phosphate <=> D-Ribulose 5-phosphate. Reaction R01056 (GM18_3074), as in step 5 of module M00007.
(13) From the product of step 11: D-Xylulose 5-phosphate <=> D-Ribulose 5-phosphate. Reaction R01529 (GM18_0562), as in step 4 of module M00007.
(14) D-Ribulose 5-phosphate <=> D-Ribulose 1,5-bisphosphate. Reaction R01523. No gene is listed for this step.

## Pentose phosphate pathway (Pentose phosphate cycle) (module M00004, partly present)
(1) beta-D-Glucose 6-phosphate <=> D-Glucono-1,5-lactone 6-phosphate. Reaction R02736 or R10907. No gene is listed for this step.
(2) D-Glucono-1,5-lactone 6-phosphate <=> 6-Phospho-D-gluconate. Reaction R02035. No gene is listed for this step.
(3) 6-Phospho-D-gluconate <=> D-Ribulose 5-phosphate. Reaction R01528 or R10221. No gene is listed for this step.
(4) D-Ribulose 5-phosphate <=> D-Xylulose 5-phosphate. Reaction R01529 (GM18_0562), as in step 4 of module M00007.
(5) From the product of step 3: D-Ribulose 5-phosphate <=> D-Ribose 5-phosphate. Reaction R01056 (GM18_3074), as in step 5 of module M00007.
(6) D-Ribose 5-phosphate + D-Xylulose 5-phosphate <=> Sedoheptulose 7-phosphate + D-Glyceraldehyde 3-phosphate. Reaction R01641 (GM18_0316, GM18_0317, GM18_1241), as in step 3 of module M00007.
(7) Sedoheptulose 7-phosphate + D-Glyceraldehyde 3-phosphate <=> D-Erythrose 4-phosphate + D-Fructose 6-phosphate. Reaction R08575 (GM18_1242, GM18_3743), as in step 2 of module M00007.
(8) D-Erythrose 4-phosphate + D-Xylulose 5-phosphate <=> D-Fructose 6-phosphate + D-Glyceraldehyde 3-phosphate. Reaction R01067 (GM18_0316, GM18_0317, GM18_1241), as in step 1 of module M00007.
(9) D-Fructose 6-phosphate <=> alpha-D-Glucose 6-phosphate. alpha-D-Glucose 6-phosphate <=> D-Fructose 6-phosphate (R13199, EC 5.3.1.9). Catalysed by glucose-6-phosphate isomerase: GM18_0683.
(10) alpha-D-Glucose 6-phosphate <=> beta-D-Glucose 6-phosphate (R02739, EC 5.3.1.9). Catalysed by glucose-6-phosphate isomerase: GM18_0683.

## Formaldehyde assimilation, serine pathway (module M00346, partly present)
(1) Glycine <=> L-Serine. 5,10-Methylenetetrahydrofolate + Glycine + H2O <=> Tetrahydrofolate + L-Serine (R00945, EC 2.1.2.1). Catalysed by glycine hydroxymethyltransferase: GM18_3073.
(2) L-Serine <=> Hydroxypyruvate. Reaction R00588. No gene is listed for this step.
(3) Hydroxypyruvate <=> D-Glycerate. D-Glycerate + NAD+ <=> Hydroxypyruvate + NADH + H+ (R01388, EC 1.1.1.29). Catalysed by glycerate dehydrogenase: GM18_0355, GM18_1479.
(4) D-Glycerate <=> 2-Phospho-D-glycerate. D-Glycerate + ATP <=> 2-Phospho-D-glycerate + ADP (R08572, EC 2.7.1.165). Catalysed by glycerate 2-kinase: GM18_4073.
(5) 2-Phospho-D-glycerate <=> Phosphoenolpyruvate. 2-Phospho-D-glycerate <=> Phosphoenolpyruvate + H2O (R00658, EC 4.2.1.11). Catalysed by enolase 1/2/3: GM18_3499.
(6) Phosphoenolpyruvate <=> Oxaloacetate. Reaction R00345. No gene is listed for this step.
(7) Oxaloacetate <=> (S)-Malate. Reaction R00342 (GM18_2787), as in step 4 of module M00173.
(8) (S)-Malate <=> L-Malyl-CoA. Reaction R01256. No gene is listed for this step.
(9) L-Malyl-CoA <=> Glyoxylate. Reaction R00473. No gene is listed for this step.
(10) Glyoxylate <=> Glycine. Reaction R00588. No gene is listed for this step.

## Dissimilatory nitrate reduction, nitrate => ammonia (module M00530, partly present)
(1) Nitrate => Nitrite. Nitrite + Acceptor + H2O <=> Nitrate + Reduced acceptor (R00798, EC 1.7.99.-). Catalysed by nitrate reductase / nitrite oxidoreductase, alpha subunit: GM18_2457; nitrate reductase / nitrite oxidoreductase, beta subunit: GM18_2458; nitrate reductase gamma subunit: GM18_2460; nitrate reductase (cytochrome): GM18_0066. Alternatively: Nitrate + Hydroquinone <=> Nitrite + Quinone + H2O (R09497, EC 1.7.5.1). Catalysed by nitrate reductase / nitrite oxidoreductase, alpha subunit: GM18_2457; nitrate reductase / nitrite oxidoreductase, beta subunit: GM18_2458; nitrate reductase gamma subunit: GM18_2460. Alternatively: 2 Ferrocytochrome + Nitrate <=> 2 Ferricytochrome + Nitrite + H2O (R03071, EC 1.9.6.1). Catalysed by nitrate reductase (cytochrome): GM18_0066.
(2) Nitrite <=> Ammonia. Ammonia + 2 H2O + 6 Ferricytochrome c <=> Nitrite + 6 Ferrocytochrome c + 6 H+ (R05712, EC 1.7.2.2). Catalysed by nitrite reductase (cytochrome c-552): Nitrite reductase (cytochrome (GM18_2144), Nitrite reductase (cytochrome (GM18_2814), Nitrite reductase (cytochrome (GM18_2827).

## Further reactions
* Acetyl-CoA <=> Malonyl-CoA. ATP + Acetyl-CoA + HCO3- <=> ADP + Orthophosphate + Malonyl-CoA (R00742, EC 6.4.1.2). Catalysed by acetyl-CoA carboxylase, biotin carboxylase subunit: GM18_1397; acetyl-CoA carboxylase carboxyl transferase subunit alpha: GM18_3065; acetyl-CoA carboxylase carboxyl transferase subunit beta: GM18_3428; acetyl-CoA carboxylase biotin carboxyl carrier protein: GM18_1396.
* Propenoyl-CoA <=> Propanoyl-CoA. Propanoyl-CoA + NADP+ <=> Propenoyl-CoA + NADPH + H+ (R00919, EC 1.3.1.-). Catalysed by acrylyl-CoA reductase (NADPH): GM18_4130.
* (S)-Methylmalonyl-CoA <=> (R)-Methylmalonyl-CoA. (R)-Methylmalonyl-CoA <=> (S)-Methylmalonyl-CoA (R02765, EC 5.1.99.1). Catalysed by methylmalonyl-CoA/ethylmalonyl-CoA epimerase: GM18_3797.
* (R)-Methylmalonyl-CoA <=> Succinyl-CoA (R00833, EC 5.4.99.2). Catalysed by methylmalonyl-CoA mutase, N-terminal domain: GM18_3796; methylmalonyl-CoA mutase, C-terminal domain: GM18_2559.
* Succinate semialdehyde <=> 4-Hydroxybutanoic acid. 4-Hydroxybutanoic acid + NADP+ <=> Succinate semialdehyde + H+ + NADPH (R09281, EC 1.1.1.-). Catalysed by glyoxylate/succinic semialdehyde reductase: GM18_0428.
* (S)-3-Hydroxybutanoyl-CoA <=> Acetoacetyl-CoA. (S)-3-Hydroxybutanoyl-CoA + NAD+ <=> Acetoacetyl-CoA + NADH + H+ (R01975, EC 1.1.1.35). Catalysed by 3-hydroxyacyl-CoA dehydrogenase: GM18_2110.
* Acetoacetyl-CoA <=> Acetyl-CoA. 2 Acetyl-CoA <=> CoA + Acetoacetyl-CoA (R00238, EC 2.3.1.16, 2.3.1.9). Catalysed by acetyl-CoA C-acetyltransferase: GM18_1285, GM18_2086, GM18_2694; acetyl-CoA acyltransferase: GM18_2109.
* 2-Hydroxymuconate <=> gamma-Oxalocrotonate (R03966, EC 5.3.2.6). Catalysed by 4-oxalocrotonate tautomerase: GM18_1992.
* 2-Hydroxy-5-methyl-cis,cis-muconate <=> 2-Oxo-5-methyl-cis-muconate (R05389, EC 5.3.2.6). Catalysed by 4-oxalocrotonate tautomerase: GM18_1992.
* (2S)-Ethylmalonyl-CoA <=> (2R)-Ethylmalonyl-CoA (R09979, EC 5.1.99.1). Catalysed by methylmalonyl-CoA/ethylmalonyl-CoA epimerase: GM18_3797.
* Oxaloacetate + Acetyl-CoA <=> Citrate. Citrate + CoA <=> Acetyl-CoA + H2O + Oxaloacetate (R00351, EC 2.3.3.1). Catalysed by citrate synthase: GM18_1484.
* Isocitrate <=> Oxalosuccinate. Isocitrate + NADP+ <=> Oxalosuccinate + NADPH + H+ (R01899, EC 1.1.1.42). Catalysed by isocitrate dehydrogenase: GM18_2788.
* Oxalosuccinate <=> 2-Oxoglutarate. Oxalosuccinate <=> 2-Oxoglutarate + CO2 (R00268, EC 1.1.1.42). Catalysed by isocitrate dehydrogenase: GM18_2788.
* 2-Oxoglutarate <=> L-Glutamate. L-Glutamate + NADP+ + H2O <=> 2-Oxoglutarate + Ammonia + NADPH + H+ (R00248, EC 1.4.1.13, 1.4.1.3). Catalysed by glutamate dehydrogenase (NAD(P)+): GM18_3917; glutamate synthase (NADPH) large chain: GM18_2725; glutamate synthase (NADPH) small chain: GM18_0019, GM18_2726.
* 5-Aminopentanoate <=> 5-Oxopentanoate. 5-Aminopentanoate + 2-Oxoglutarate <=> 5-Oxopentanoate + L-Glutamate (R02274, EC 2.6.1.48). Catalysed by 4-aminobutyrate aminotransferase / (S)-3-amino-2-methylpropionate transaminase / 5-aminovalerate transaminase: GM18_0366.
* 5-Oxopentanoate <=> Glutarate. 5-Oxopentanoate + NAD+ + H2O <=> Glutarate + NADH + H+ (R02401, EC 1.2.1.20). Catalysed by succinate-semialdehyde dehydrogenase / glutarate-semialdehyde dehydrogenase: GM18_1151.
* (S)-2-Hydroxyglutarate <=> 2-Oxoglutarate. (S)-2-Hydroxyglutarate + Quinone <=> 2-Oxoglutarate + Hydroquinone (R12217, EC 1.1.5.13). Catalysed by (S)-2-hydroxyglutarate dehydrogenase: GM18_2183.
* Phenylacetic acid <=> Phenylacetyl-CoA. ATP + Phenylacetic acid + CoA <=> AMP + Diphosphate + Phenylacetyl-CoA (R02539, EC 6.2.1.30). Catalysed by phenylacetate-CoA ligase: GM18_2054, GM18_2062, GM18_4063.
* (3S)-3-Hydroxyadipyl-CoA <=> 3-Oxoadipyl-CoA. (3S)-3-Hydroxyadipyl-CoA + NAD+ <=> 3-Oxoadipyl-CoA + NADH + H+ (R06941, EC 1.1.1.157). Catalysed by 3-hydroxybutyryl-CoA dehydrogenase: GM18_0387, GM18_1286, GM18_2693.
* 3-Oxoadipyl-CoA <=> Succinyl-CoA. Succinyl-CoA + Acetyl-CoA <=> CoA + 3-Oxoadipyl-CoA (R00829, EC 2.3.1.16). Catalysed by acetyl-CoA acyltransferase: GM18_2109.
* Coenzyme M 7-mercaptoheptanoylthreonine-phosphate heterodisulfide <=> Coenzyme B + Coenzyme M. Coenzyme B + Coenzyme M + 2 Oxidized ferredoxin <=> Coenzyme M 7-mercaptoheptanoylthreonine-phosphate heterodisulfide + 2 Reduced ferredoxin + 2 H+ (R11931, EC 1.8.7.3). Catalysed by heterodisulfide reductase subunit A2: GM18_0026, GM18_3239; heterodisulfide reductase subunit B2: GM18_0027, GM18_3238; heterodisulfide reductase subunit C2: GM18_0028, GM18_3237.
* Coenzyme M 7-mercaptoheptanoylthreonine-phosphate heterodisulfide <=> Coenzyme B + Coenzyme M. Coenzyme B + Coenzyme M + 2 Coenzyme F420 + 2 Reduced ferredoxin + 2 H+ <=> Coenzyme M 7-mercaptoheptanoylthreonine-phosphate heterodisulfide + 2 Reduced coenzyme F420 + 2 Oxidized ferredoxin (R11928, EC 1.8.98.4). Catalysed by heterodisulfide reductase subunit A2: GM18_0026, GM18_3239; heterodisulfide reductase subunit B2: GM18_0027, GM18_3238; heterodisulfide reductase subunit C2: GM18_0028, GM18_3237.
* Coenzyme M 7-mercaptoheptanoylthreonine-phosphate heterodisulfide <=> Coenzyme B + Coenzyme M. Coenzyme B + Coenzyme M + 2 Reduced ferredoxin + 2 H+ <=> Coenzyme M 7-mercaptoheptanoylthreonine-phosphate heterodisulfide + 2 Oxidized ferredoxin + 2 Hydrogen (R11943, EC 1.8.98.5). Catalysed by heterodisulfide reductase subunit A2: GM18_0026, GM18_3239; heterodisulfide reductase subunit B2: GM18_0027, GM18_3238; heterodisulfide reductase subunit C2: GM18_0028, GM18_3237; F420-non-reducing hydrogenase iron-sulfur subunit: GM18_0025, GM18_3240.
* Coenzyme M 7-mercaptoheptanoylthreonine-phosphate heterodisulfide <=> Coenzyme B + Coenzyme M. Coenzyme B + Coenzyme M + 2 Reduced ferredoxin + 2 CO2 + 2 H+ <=> Coenzyme M 7-mercaptoheptanoylthreonine-phosphate heterodisulfide + 2 Oxidized ferredoxin + 2 Formate (R11944, EC 1.8.98.6). Catalysed by formate dehydrogenase (coenzyme F420) beta subunit: GM18_0024, GM18_3241; heterodisulfide reductase subunit A2: GM18_0026, GM18_3239; heterodisulfide reductase subunit B2: GM18_0027, GM18_3238; heterodisulfide reductase subunit C2: GM18_0028, GM18_3237; F420-non-reducing hydrogenase iron-sulfur subunit: GM18_0025, GM18_3240.
* Acetate <=> Acetyl-CoA. ATP + Acetate + CoA <=> AMP + Diphosphate + Acetyl-CoA (R00235, EC 6.2.1.1). Catalysed by acetyl-CoA synthetase: GM18_0958.
* CO2 <=> Formate. Formate + NADP+ <=> CO2 + NADPH + H+ (R00134, EC 1.17.1.10). Catalysed by formate dehydrogenase (NADP+) alpha subunit: GM18_3695; formate dehydrogenase (NADP+) beta subunit: GM18_3696.
* 10-Formyltetrahydrofolate <=> 5,10-Methenyltetrahydrofolate. 5,10-Methenyltetrahydrofolate + H2O <=> 10-Formyltetrahydrofolate + H+ (R01655, EC 3.5.4.9). Catalysed by methylenetetrahydrofolate dehydrogenase (NADP+) / methenyltetrahydrofolate cyclohydrolase: GM18_1332.
* 5,10-Methenyltetrahydrofolate <=> 5,10-Methylenetetrahydrofolate. 5,10-Methylenetetrahydrofolate + NADP+ <=> 5,10-Methenyltetrahydrofolate + NADPH (R01220, EC 1.5.1.5). Catalysed by methylenetetrahydrofolate dehydrogenase (NADP+) / methenyltetrahydrofolate cyclohydrolase: GM18_1332.
* 5,10-Methylenetetrahydrofolate <=> 5-Methyltetrahydrofolate. 5-Methyltetrahydrofolate + NAD+ <=> 5,10-Methylenetetrahydrofolate + NADH + H+ (R07168, EC 1.5.1.54). Catalysed by methylenetetrahydrofolate reductase (NADH): GM18_3387; methionine synthase / methylenetetrahydrofolate reductase (NADH): GM18_3740.
* (2R)-3-Sulfolactate <=> 3-Sulfopyruvate. (2R)-3-Sulfolactate + NAD+ <=> 3-Sulfopyruvate + NADH + H+ (R07136, EC 1.1.1.37). Catalysed by malate dehydrogenase: GM18_2787.
* D-Glyceraldehyde <=> D-Glycerate. D-Glyceraldehyde + H2O + Oxidized ferredoxin <=> D-Glycerate + H+ + Reduced ferredoxin (R08571, EC 1.2.7.5). Catalysed by aldehyde:ferredoxin oxidoreductase: GM18_0358, GM18_1209, GM18_1306, GM18_1821, GM18_1843, GM18_3212, GM18_3420.
